One subsystem of Lactobacillus casei 12A (Tjmoutinho/Lactobacillus), a genome-scale metabolic model of Lacticaseibacillus casei 12A: 9 reactions and 10 genes.
The model file names no subsystems; reactions are grouped by the subsystem or pathway that their identifiers have in BiGG, VMH, KEGG or MetaCyc, so a group may be only a fragment of its pathway.

1. ATP:(R)-mevalonate 5-phosphotransferase, EC 2.7.1.36
   ATP + Mevalonic acid ⇌ ADP + H+ + 5-phosphomevalonate  (cytosol)
   Genes: 1051650_._4_._peg_._1445

2. ATP:(R)-5-phosphomevalonate phosphotransferase, EC 2.7.4.2
   ATP + H+ + 5-phosphomevalonate ⇌ ADP + 5-diphosphomevalonate  (cytosol)
   Genes: 1051650_._4_._peg_._931

3. ATP:(R)-5-diphosphomevalonate carboxy-lyase (adding ATP; isopentenyl-diphosphate-forming), EC 4.1.1.33
   ATP + 5-diphosphomevalonate → ADP + Phosphate + CO2 + Isopentenyldiphosphate  (cytosol)
   Genes: 1051650_._4_._peg_._1446

4. trans,trans-Farnesyl-diphosphate:isopentenyl-diphosphate farnesyltranstransferase, EC 2.5.1.29
   Isopentenyldiphosphate + Farnesyldiphosphate → PPi + H+ + Geranylgeranyl diphosphate  (cytosol)
   Genes: (1051650_._4_._peg_._2094 or 1051650_._4_._peg_._2226) or 1051650_._4_._peg_._2225

5. Isopentenyl-diphosphate delta3-delta2-isomerase, EC 5.3.3.2
   Isopentenyldiphosphate ⇌ DMAPP  (cytosol)
   Genes: 1051650_._4_._peg_._1447

6. Dimethylallyl-diphosphate:isopentenyl-diphosphate, EC 2.5.1.1
   Isopentenyldiphosphate + DMAPP → PPi + H+ + Geranyldiphosphate  (cytosol)
   Genes: 1051650_._4_._peg_._979

7. Geranyl-diphosphate:isopentenyl-diphosphate geranyltrans-transferase, EC 2.5.1.10
   Isopentenyldiphosphate + Geranyldiphosphate → PPi + H+ + Farnesyldiphosphate  (cytosol)
   Genes: 1051650_._4_._peg_._979 or 1051650_._4_._peg_._979

8. Undecaprenyl diphosphate synthase, EC 2.5.1.31
   8 Isopentenyldiphosphate + Farnesyldiphosphate ⇌ 8 PPi + 8 H+ + Bactoprenyl diphosphate  (cytosol)
   Genes: 1051650_._4_._peg_._1534

9. (R)-Mevalonate:NAD+ oxidoreductase (CoA-acetylating), EC 1.1.1.88
   2 NAD + CoA + Mevalonic acid ⇌ 2 NADH + 2 H+ + HMG-CoA  (cytosol)
   Genes: 1051650_._4_._peg_._1650

Subsystem: Terpenoid backbone biosynthesis